One subsystem of Seed224308_1_SEED_model: B. subtilis (wbryant/incognito), a genome-scale metabolic model of an organism or community that the file does not name: 3 reactions and 3 genes.
The model file names no subsystems; reactions are grouped by the subsystem or pathway that their identifiers have in BiGG, VMH, KEGG or MetaCyc, so a group may be only a fragment of its pathway.

1. L-Alanine racemase, EC 5.1.1.1
   L-Alanine ⇌ D-Alanine  (cytosol)
   Genes: Bsu0464

2. D-AlanineD-Alanine ligase (ADP-forming), EC 6.3.2.4
   ATP + 2 D-Alanine → H+ + Phosphate + Ala-Ala + ADP  (cytosol)
   Genes: Bsu0456

3. D-Alanine:2-oxoglutarate aminotransferase, EC 2.6.1.21
   2-Oxoglutarate + D-Alanine ⇌ D-Glutamate + Pyruvate  (cytosol)
   Genes: Bsu0967

Genes: Bsu0456, Bsu0967, Bsu0464

Subsystem: D-Alanine metabolism